Lysine biosynthesis in Bifidobacterium longum NCC2705
Subsystem of Bifidobacterium longum NCC2705 (ModelSEED/ProjectNotebooks), a genome-scale metabolic model of Bifidobacterium longum NCC2705. It holds 9 reactions and 8 genes.
The model file names no subsystems; reactions are grouped by the subsystem or pathway that their identifiers have in BiGG, VMH, KEGG or MetaCyc, so a group may be only a fragment of its pathway.

- 2-Oxoglutarate + N-Succinyl-L-2,6-diaminopimelate ⇌ N-Succinyl-L-2-amino-6-oxopimelate + L-Glutamate in the cytosol. N-Succinyl-L-2,6-diaminoheptanedioate:2-ocoglytarate (EC 2.6.1.17), encoded by peg_1486.
- Succinyl-CoA + H2O + tetrahydrodipicolinate ⇌ N-Succinyl-L-2-amino-6-oxopimelate + CoA in the cytosol. Succinyl-CoA:2,3,4,5-tetrahydropyridine-2,6-dicarboxylate (EC 2.3.1.117), encoded by peg_1649.
- H2O + N-Succinyl-L-2,6-diaminopimelate ⇌ Succinate + LL-2,6-Diaminopimelate in the cytosol. N-Succinyl-LL-2,6-diaminoheptanedioate amidohydrolase (EC 3.5.1.18), encoded by peg_1212.
- LL-2,6-Diaminopimelate ⇌ meso-2,6-Diaminopimelate in the cytosol. LL-2,6-Diaminoheptanedioate 2-epimerase (EC 5.1.1.7), encoded by peg_85.
- meso-2,6-Diaminopimelate + H+ → CO2 + L-Lysine in the cytosol. meso-2,6-Diaminoheptanedioate carboxy-lyase (EC 4.1.1.20), encoded by peg_1205.
- meso-2,6-Diaminopimelate + ATP + UDP-N-acetylmuramoyl-L-alanyl-D-glutamate → UDP-N-acetylmuramoyl-L-alanyl-D-gamma-glutamyl-meso-2-6-diaminopimelate + H+ + ADP + Phosphate in the cytosol. UDP-N-acetylmuramoyl-L-alanyl-D-glutamate:meso-2,6- (EC 6.3.2.13), encoded by peg_1287.
- UDP-N-acetylmuramoyl-L-alanyl-D-gamma-glutamyl-meso-2-6-diaminopimelate + ATP + Ala-Ala → UDP-N-acetylmuramoyl-L-alanyl-D-glutamyl-6-carboxy-L-lysyl-D-alanyl- D-alanine + H+ + ADP + Phosphate in the cytosol. UDP-N-acetylmuramoyl-L-alanyl-D-glutamyl-meso-2,6- (EC 6.3.2.10, 6.3.2.15), encoded by peg_1250.
- L-2-Amino-6-oxopimelate → H2O + H+ + tetrahydrodipicolinate in the cytosol. rxn03012 (EC 3.5.99.-), spontaneous (no gene).
- NADP + tetrahydrodipicolinate ⇌ NADPH + H+ + Dihydrodipicolinate in the cytosol. 2,3,4,5-Tetrahydrodipicolinate:NADP+ oxidoreductase (EC 1.3.1.26), encoded by peg_1130.